Cardiolipin Biosynthesis CL(a-13:0/14:0/14:0/i-14:0) (SMP0230527)

Organism: Homo sapiens
Category: Metabolite Pathway / Metabolic

Summary
Cardiolipin (CL) is an important component of the inner mitochondrial membrane where it constitutes about 20% of the total lipid composition. It is essential for the optimal function of numerous enzymes that are involved in mitochondrial energy metabolism (Wikipedia). Cardiolipin biosynthesis occurs mainly in the mitochondria, but there also exists an alternative synthesis route for CDP-diacylglycerol that takes place in the endoplasmic reticulum. This second route may supplement this pathway. All membrane-localized enzymes are coloured dark green in the image. First, dihydroxyacetone phosphate (or glycerone phosphate) from glycolysis is used by the cytosolic enzyme glycerol-3-phosphate dehydrogenase [NAD(+)] to synthesize sn-glycerol 3-phosphate. Second, the mitochondrial outer membrane enzyme glycerol-3-phosphate acyltransferase esterifies an acyl-group to the sn-1 position of sn-glycerol 3-phosphate to form 1-acyl-sn-glycerol 3-phosphate (lysophosphatidic acid or LPA). Third, the enzyme 1-acyl-sn-glycerol-3-phosphate acyltransferase converts LPA into phosphatidic acid (PA or 1,2-diacyl-sn-glycerol 3-phosphate) by esterifying an acyl-group to the sn-2 position of the glycerol backbone. PA is then transferred to the inner mitochondrial membrane to continue cardiolipin synthesis. Fourth, magnesium-dependent phosphatidate cytidylyltransferase catalyzes the conversion of PA into CDP-diacylglycerol. Fifth, CDP-diacylglycerol--glycerol-3-phosphate 3-phosphatidyltransferase synthesizes phosphatidylglycerophosphate (PGP). Sixth, phosphatidylglycerophosphatase and protein-tyrosine phosphatase dephosphorylates PGP to form phosphatidylglycerol (PG). Last, cardiolipin synthase catalyzes the synthesis of cardiolipin by transferring a phosphatidyl group from a second CDP-diacylglycerol to PG. It requires a divalent metal cation cofactor.

Reactions among these elements
1. Dihydroxyacetone phosphate + NADH => Glycerol 3-phosphate + NAD; catalysed by Glycerol-3-phosphate dehydrogenase [NAD(+)], cytoplasmic (GPD1)
2. Anteisotridecanoyl-CoA + Glycerol 3-phosphate => Coenzyme A + LysoPA(a-13:0/0:0); catalysed by Glycerol-3-phosphate acyltransferase (GPAM)

Proteins
Glycerol-3-phosphate dehydrogenase [NAD(+)], cytoplasmic (GPD1, P21695); 1-Acyl-sn-glycerol-3-phosphate acyltransferase epsilon (AGPAT5, Q9NUQ2); Phosphatidate cytidylyltransferase 2 (CDS2, O95674); CDP-diacylglycerol--glycerol-3-phosphate 3-phosphatidyltransferase, mitochondrial (PGS1, Q32NB8); Phosphatidylglycerophosphatase and protein-tyrosine phosphatase 1 (PTPMT1, Q8WUK0); Cardiolipin synthase (CRLS1, Q9UJA2); Glycerol-3-phosphate acyltransferase

Genes in the diagram
GPAM

Metabolites
Anteisotridecanoyl-CoA; Coenzyme A; Cytidine monophosphate; Cytidine triphosphate; Dihydroxyacetone phosphate; Glycerol 3-phosphate; Hydrogen Ion; LysoPA(a-13:0/0:0); NAD; NADH; PG(16:0/16:0); Phosphate; Pyrophosphate; Tetradecanoyl-CoA ; Water

References
PMID 16678169, PMID 21173190, PMID 22409430, PMID 16460752, PMID 24549054, PMID 7772607, PMID 14702039, PMID 17974005